A KEGG organism pathway
Organism: Enterobacter sp. 638 (Prokaryotes > Bacteria > Enterobacteria > Enterobacter)
Genes are placed on KEGG's reference pathway by orthology. The organism may not use every step.

[Reactions]
* trans-3-Chloro-2-propene-1-ol => trans-3-Chloroallyl aldehyde. trans-3-Chloro-2-propene-1-ol + NAD+ <=> trans-3-Chloroallyl aldehyde + NADH + H+ (R05233, EC 1.1.1.1). Catalysed by alcohol dehydrogenase: Ent638_4074; S-(hydroxymethyl)glutathione dehydrogenase / alcohol dehydrogenase: Ent638_1960; acetaldehyde dehydrogenase / alcohol dehydrogenase: Ent638_2304; alcohol dehydrogenase: Ent638_0142, Ent638_4074.
* cis-3-Chloro-2-propene-1-ol => cis-3-Chloroallyl aldehyde. cis-3-Chloro-2-propene-1-ol + NAD+ <=> cis-3-Chloroallyl aldehyde + NADH + H+ (R05234, EC 1.1.1.1). Catalysed by alcohol dehydrogenase: Ent638_4074; S-(hydroxymethyl)glutathione dehydrogenase / alcohol dehydrogenase: Ent638_1960; acetaldehyde dehydrogenase / alcohol dehydrogenase: Ent638_2304; alcohol dehydrogenase: Ent638_0142, Ent638_4074.

This pathway is Chloroalkane and chloroalkene degradation - Enterobacter sp. 638.
KEGG pathway ent00625
Class: Metabolism > Xenobiotics biodegradation and metabolism
